AGORA2 Escherichia coli O104 H4 str 11 4623: Fructose and mannose metabolism
Organism: Escherichia coli O104 H4 str 11 4623
33 reactions and 53 genes.

- Glycitol + NADP+ <=> Aldose + H+ + NADPH in the cytosol. Alditol:NADP+ 1-oxidoreductase, encoded by WP_001058807.1.
- Glycitol + NAD+ <=> Aldose + H+ + NADH in the cytosol. Alditol:NAD+ 1-oxidoreductase, encoded by WP_001058807.1.
- NADP+ + D-glucitol <=> D-glucose + H+ + NADPH in the cytosol. alpha-D-Glucose:NADP+ 1-oxidoreductase, encoded by WP_001058807.1.
- D-glucose <=> D-Fructose in the cytosol. xylose isomerase (EC 5.3.1.5), encoded by (EUJG_RS10750 or WP_001149592.1) or (WP_000789986.1 or EUJG_RS08160).
- beta-D-Fructose 2-phosphate + H2O <=> D-Fructose + H+ + phosphate in the cytosol. D-Fructose 2-phosphate phosphatase, encoded by WP_001299673.1.
- ATP + D-Fructose => ADP + D-Fructose 6-phosphate + H+ in the cytosol. Hexokinase (D-Fructose:ATP) (EC 2.7.1.1, 2.7.1.4), no gene assigned.
- ADP + D-Fructose 6-phosphate <=> AMP + D-Fructose 1,6-bisphosphate + H+ in the cytosol. ADP:D-fructose-6-phosphate 1-phosphotransferase, encoded by EUJG_RS09530 or WP_000350265.1 or EUJG_RS06655 or WP_000160872.1 or WP_001300603.1.
- D-Mannitol 1-phosphate + NAD+ <=> D-Fructose 6-phosphate + H+ + NADH in the cytosol. mannitol-1-phosphate 5-dehydrogenase (EC 1.1.1.17), encoded by (WP_071589002.1 or WP_000645424.1 or WP_071525581.1 or EUJG_RS10570 or WP_071524575.1) or (EUJG_RS10570 or WP_071524575.1 or WP_000645424.1 or WP_071589002.1 or WP_071525581.1).
- D-Mannose 6-phosphate <=> D-Fructose 6-phosphate in the cytosol. Mannose-6-Phosphate Isomerase (EC 5.3.1.8), encoded by WP_001170701.1 or EUJG_RS21500 or EUJG_RS18625.
- NAD+ + D-Sorbitol 6-phosphate <=> D-Fructose 6-phosphate + H+ + NADH in the cytosol. sorbitol-6-phosphate dehydrogenase (EC 1.1.1.140), encoded by EUJG_RS15535 or EUJG_RS15535.
- ATP + D-Fructose => ADP + D-Fructose 1-phosphate + H+ in the cytosol. Ketohexokinase (EC 2.7.1.3), encoded by EUJG_RS08420.
- D-Fructose 1-phosphate <=> Dihydroxyacetone phosphate + D-Glyceraldehyde in the cytosol. D-Fructose 1-Phosphate D-Glyceraldehyde-3-Phosphate-Lyase (EC 4.1.2.13), encoded by EUJG_RS14380.
- L-Fuculose 1-phosphate <=> Dihydroxyacetone phosphate + (S)-lactaldehyde in the cytosol. L-fuculose 1-phosphate aldolase (EC 4.1.2.17), encoded by EUJG_RS15020 or EUJG_RS13000.
- L-Rhamnulose 1-phosphate <=> Dihydroxyacetone phosphate + (S)-lactaldehyde in the cytosol. Rhamnulose-1-phosphate aldolase (EC 4.1.2.19), encoded by EUJG_RS08785 or WP_001179764.1.
- ATP + D-Glyceraldehyde => ADP + Glyceraldehyde 3-phosphate + H+ in the cytosol. Triokinase (EC 2.7.1.28), encoded by WP_000706355.1 or WP_001299416.1 or EUJG_RS03560.
- 2-(alpha-D-Mannosyl)-3-phosphoglycerate + H2O <=> H+ + 2(alpha-D-Mannosyl)-D-glycerate + phosphate in the cytosol. alpha-D-mannosyl-3-phosphoglycerate phosphohydrolase, encoded by WP_000213425.1.
- ATP + Erythritol <=> ADP + D-Erythritol 4-phosphate in the cytosol. ATP:erythritol 4-phosphotransferase, encoded by WP_000136788.1 or EUJG_RS08670.
- beta-D-fructofuranose 2,6-bisphosphate(4-) + H2O => D-Fructose 6-phosphate + phosphate in the cytosol. Fructose-2, 6-Bisphosphate 2-Phosphatase (EC 3.1.3.46), encoded by EUJG_RS03720.
- L-fucose <=> L-fuculose in the cytosol. L-fucose isomerase (EC 5.3.1.25), encoded by EUJG_RS15010 or WP_000724173.1.
- ATP + L-fuculose => ADP + L-Fuculose 1-phosphate + H+ in the cytosol. L-fuculokinase (EC 2.7.1.51), encoded by WP_000808376.1 or EUJG_RS15005.
- ATP + L-fucose => ADP + L-Fucose 1-phosphate + H+ in the cytosol. Fucokinase (EC 2.7.1.52), encoded by EUJG_RS18060 or WP_000091263.1.
- ATP + D-Mannose => ADP + H+ + D-Mannose 6-phosphate in the cytosol. Hexokinase (D-Mannose:ATP) (EC 2.7.1.1, 2.7.1.7), no gene assigned.
- D-Mannose 1-phosphate <=> D-Mannose 6-phosphate in the cytosol. Phosphomannomutase (EC 5.4.2.8), encoded by EUJG_RS18630.
- GDP + H+ + D-Mannose 1-phosphate => GDP-alpha-D-mannose(2-) + phosphate in the cytosol. Mannose-1-Phosphate Guanylyltransferase (GDP) (EC 2.7.7.22), encoded by EUJG_RS18625 or EUJG_RS18625.
- GDP-alpha-D-mannose(2-) => GDP-4-dehydro-6-deoxy-alpha-D-mannose(2-) + H2O in the cytosol. GDP-D-Mannose Dehydratase (EC 4.2.1.47), encoded by EUJG_RS18605 or WP_000048190.1.
- GDP-4-dehydro-6-deoxy-alpha-D-mannose(2-) + H+ + NADPH => GDP-L-fucose(2-) + NADP+ in the cytosol. GDP-L-Fucose Synthase (EC 1.1.1.271), encoded by EUJG_RS18610.
- H2O + mannotriose (beta-1,4) <=> D-Galactose + Melibiose in the cytosol. Alpha-galactosidase (EC 3.2.1.22), encoded by EUJG_RS07700.
- H2O + D-Mannitol 1-phosphate => D-Mannitol + phosphate in the cytosol. mannitol 1 phosphatase, encoded by EUJG_RS01105.
- L-Rhamnose <=> L-Rhamnulose in the cytosol. L-rhamnose isomerase (EC 5.3.1.14), encoded by (WP_001325794.1 or EUJG_RS08780) or (EUJG_RS08780 or WP_001325794.1).
- ATP + L-Rhamnulose => ADP + H+ + L-Rhamnulose 1-phosphate in the cytosol. rhamnulokinase (EC 2.7.1.5), encoded by WP_000144117.1 or EUJG_RS08775.
- H2O + NAD+ + Salicylaldehyde <=> 2 H+ + NADH + Salicylic acid, o-Hydroxybenzoic acid in the cytosol. salicylaldehyde:NAD+ oxidoreductase, encoded by WP_000799956.1 or EUJG_RS11555 or WP_001289162.1.
- NADPH + L-Sorbose 1-phosphate <=> NADP+ + D-Sorbitol 6-phosphate in the cytosol. L-sorbose 1-phosphate reductase (EC 1.1.1.-), encoded by WP_000853221.1.
- NADP+ + xylitol <=> H+ + NADPH + aldehydo-D-xylose in the cytosol. Xylitol:NADP+ oxidoreductase (EC 1.1.1.179), encoded by WP_001058807.1.

Genes: EUJG_RS09530, WP_000350265.1, EUJG_RS06655, WP_000160872.1, WP_001300603.1, WP_001058807.1, WP_000213425.1, WP_001299673.1, WP_000136788.1, EUJG_RS08670, EUJG_RS14380, EUJG_RS03720, EUJG_RS15010, WP_000724173.1, WP_000808376.1, EUJG_RS15005, EUJG_RS15020, EUJG_RS13000, EUJG_RS18060, WP_000091263.1, EUJG_RS18610, EUJG_RS18605, WP_000048190.1, EUJG_RS08420, WP_071589002.1, WP_000645424.1, WP_071525581.1, EUJG_RS10570, WP_071524575.1, EUJG_RS18625, WP_001170701.1, EUJG_RS21500, EUJG_RS07700, EUJG_RS01105, EUJG_RS18630, WP_001325794.1, EUJG_RS08780, WP_000144117.1, EUJG_RS08775, EUJG_RS08785, WP_001179764.1, EUJG_RS15535, WP_000799956.1, EUJG_RS11555, WP_001289162.1, WP_000853221.1, WP_000706355.1, WP_001299416.1, EUJG_RS03560, EUJG_RS10750, WP_001149592.1, WP_000789986.1, EUJG_RS08160